# Glutathione metabolism - Rhodococcus sp. M8
KEGG pathway rhmm00480
Organism: Rhodococcus sp. M8 (Prokaryotes > Bacteria > Actinomycetota > Rhodococcus)
Derived from the reference map by orthology, which does not show that the pathway is active here.
Only part of this genome's gene assignments is listed here.
Class: Metabolism > Metabolism of other amino acids

[Reactions]
  L-Glutamate => gamma-L-Glutamyl-L-cysteine. ATP + L-Glutamate + L-Cysteine <=> ADP + Orthophosphate + gamma-L-Glutamyl-L-cysteine (R00894, EC 6.3.2.2). Catalysed by glutamate---cysteine ligase: egtA (ISO16_24775); glutamate---cysteine ligase / carboxylate-amine ligase: ISO16_02550, ISO16_13915.
  Cys-Gly => Glycine + L-Cysteine. Cys-Gly + H2O <=> L-Cysteine + Glycine (R00899, EC 3.4.11.2). Catalysed by aminopeptidase N: pepN (ISO16_00525), pepN (ISO16_04605).
  R-S-Cysteinylglycine => S-Substituted L-cysteine + Glycine. R-S-Cysteinylglycine + H2O <=> S-Substituted L-cysteine + Glycine (R04951, EC 3.4.11.2). Catalysed by aminopeptidase N: pepN.
  NADP+ => NADPH. Isocitrate + NADP+ <=> 2-Oxoglutarate + CO2 + NADPH + H+ (R00267, EC 1.1.1.42). Catalysed by isocitrate dehydrogenase: ISO16_07425.
  NADP+ => NADPH. 6-Phospho-D-gluconate + NADP+ <=> D-Ribulose 5-phosphate + CO2 + NADPH + H+ (R01528, EC 1.1.1.44). Catalysed by 6-phosphogluconate dehydrogenase: gndA (ISO16_03705).
